# Metabolic pathways - Pogonomyrmex barbatus (red harvester ant) (part 2 of 9)
KEGG pathway pbar01100
Organism: Pogonomyrmex barbatus (red harvester ant) (Eukaryotes > Animals > Insects > Hymenoptera)
Genes are placed on KEGG's reference pathway by orthology. The organism may not use every step.

Pentose phosphate pathway (Pentose phosphate cycle) (module M00004, complete in this genome):
Step 1: beta-D-Glucose 6-phosphate <=> D-Glucono-1,5-lactone 6-phosphate. beta-D-Glucose 6-phosphate + NADP+ <=> D-Glucono-1,5-lactone 6-phosphate + NADPH + H+ (R02736, EC 1.1.1.363, 1.1.1.49). Catalysed by glucose-6-phosphate 1-dehydrogenase: Zw (105425712). Alternatively: beta-D-Glucose 6-phosphate + NAD+ <=> D-Glucono-1,5-lactone 6-phosphate + NADH + H+ (R10907, EC 1.1.1.363). Catalysed by glucose-6-phosphate 1-dehydrogenase: Zw.
Step 2: D-Glucono-1,5-lactone 6-phosphate <=> 6-Phospho-D-gluconate. D-Glucono-1,5-lactone 6-phosphate + H2O <=> 6-Phospho-D-gluconate (R02035, EC 3.1.1.31). Catalysed by 6-phosphogluconolactonase: Pgls (105431609).
Step 3: 6-Phospho-D-gluconate <=> D-Ribulose 5-phosphate. 6-Phospho-D-gluconate + NADP+ <=> D-Ribulose 5-phosphate + CO2 + NADPH + H+ (R01528, EC 1.1.1.44). Catalysed by 6-phosphogluconate dehydrogenase: Pgd (105430779). Alternatively: 6-Phospho-D-gluconate + NAD+ <=> D-Ribulose 5-phosphate + CO2 + NADH + H+ (R10221, EC 1.1.1.343). Catalysed by 6-phosphogluconate dehydrogenase: Pgd.
Step 4: D-Ribulose 5-phosphate <=> D-Xylulose 5-phosphate (R01529, EC 5.1.3.1). Catalysed by ribulose-phosphate 3-epimerase: Rpe (105430049).
Step 5: From the product of step 3: D-Ribulose 5-phosphate <=> D-Ribose 5-phosphate. D-Ribose 5-phosphate <=> D-Ribulose 5-phosphate (R01056, EC 5.3.1.6). Catalysed by ribose 5-phosphate isomerase A: Rpi (105422166).
Step 6: D-Ribose 5-phosphate + D-Xylulose 5-phosphate <=> Sedoheptulose 7-phosphate + D-Glyceraldehyde 3-phosphate. Sedoheptulose 7-phosphate + D-Glyceraldehyde 3-phosphate <=> D-Ribose 5-phosphate + D-Xylulose 5-phosphate (R01641, EC 2.2.1.1). Catalysed by transketolase: 105433872.
Step 7: Sedoheptulose 7-phosphate + D-Glyceraldehyde 3-phosphate <=> D-Erythrose 4-phosphate + D-Fructose 6-phosphate (R08575, EC 2.2.1.2). Catalysed by transaldolase: Taldo (105433088).
Step 8: D-Erythrose 4-phosphate + D-Xylulose 5-phosphate <=> D-Fructose 6-phosphate + D-Glyceraldehyde 3-phosphate. D-Fructose 6-phosphate + D-Glyceraldehyde 3-phosphate <=> D-Erythrose 4-phosphate + D-Xylulose 5-phosphate (R01067, EC 2.2.1.1). Catalysed by transketolase: 105433872.
Step 9: D-Fructose 6-phosphate <=> alpha-D-Glucose 6-phosphate. alpha-D-Glucose 6-phosphate <=> D-Fructose 6-phosphate (R13199, EC 5.3.1.9). Catalysed by glucose-6-phosphate isomerase: Pgi (105433307).
Step 10: alpha-D-Glucose 6-phosphate <=> beta-D-Glucose 6-phosphate (R02739, EC 5.1.3.15, 5.3.1.9). Catalysed by glucose-6-phosphate 1-epimerase: 105422121; glucose-6-phosphate isomerase: Pgi.

Glycolysis (Embden-Meyerhof pathway), glucose => pyruvate (module M00001, complete in this genome):
Step 1: alpha-D-Glucose <=> alpha-D-Glucose 6-phosphate. ATP + alpha-D-Glucose <=> ADP + alpha-D-Glucose 6-phosphate (R01786, EC 2.7.1.1). Catalysed by hexokinase: 105427224, Hex-A (105428570). Alternatively: alpha-D-Glucose + ADP <=> alpha-D-Glucose 6-phosphate + AMP (R09085, EC 2.7.1.147). Catalysed by ADP-dependent glucokinase: 105429499.
Step 2: alpha-D-Glucose 6-phosphate <=> D-Fructose 6-phosphate. Reaction R13199 (Pgi), as in step 9 of module M00004.
Step 3: D-Fructose 6-phosphate <=> D-Fructose 1,6-bisphosphate. ATP + D-Fructose 6-phosphate <=> ADP + D-Fructose 1,6-bisphosphate (R00756, EC 2.7.1.11). Catalysed by 6-phosphofructokinase 1: Pfk (105425920).
Step 4: D-Fructose 1,6-bisphosphate <=> Glycerone phosphate + D-Glyceraldehyde 3-phosphate (R01068, EC 4.1.2.13). Catalysed by fructose-bisphosphate aldolase, class I: Ald1 (105433703), 105433706.
Step 5: Glycerone phosphate <=> D-Glyceraldehyde 3-phosphate. D-Glyceraldehyde 3-phosphate <=> Glycerone phosphate (R01015, EC 5.3.1.1). Catalysed by triosephosphate isomerase (TIM): Tpi (105433838).
Step 6: D-Glyceraldehyde 3-phosphate <=> 3-Phospho-D-glyceroyl phosphate. D-Glyceraldehyde 3-phosphate + Orthophosphate + NAD+ <=> 3-Phospho-D-glyceroyl phosphate + NADH + H+ (R01061, EC 1.2.1.12). Catalysed by glyceraldehyde 3-phosphate dehydrogenase (phosphorylating): 105428889, 105428890.
Step 7: 3-Phospho-D-glyceroyl phosphate <=> 3-Phospho-D-glycerate. ATP + 3-Phospho-D-glycerate <=> ADP + 3-Phospho-D-glyceroyl phosphate (R01512, EC 2.7.2.3). Catalysed by phosphoglycerate kinase: Pgk (105429368).
Step 8: 3-Phospho-D-glycerate <=> 2-Phospho-D-glycerate. 2-Phospho-D-glycerate <=> 3-Phospho-D-glycerate (R01518, EC 5.4.2.11). Catalysed by 2,3-bisphosphoglycerate-dependent phosphoglycerate mutase: Pglym78 (105432368).
Step 9: 2-Phospho-D-glycerate <=> Phosphoenolpyruvate. 2-Phospho-D-glycerate <=> Phosphoenolpyruvate + H2O (R00658, EC 4.2.1.11). Catalysed by enolase 1/2/3: Eno (105431985).
Step 10: Phosphoenolpyruvate <=> Pyruvate. ATP + Pyruvate <=> ADP + Phosphoenolpyruvate (R00200, EC 2.7.1.40). Catalysed by pyruvate kinase: 105426283.

Leucine degradation, leucine => acetoacetate + acetyl-CoA (module M00036, complete in this genome):
Step 1: L-Leucine <=> 4-Methyl-2-oxopentanoate. L-Leucine + 2-Oxoglutarate <=> 4-Methyl-2-oxopentanoate + L-Glutamate (R01090, EC 2.6.1.42). Catalysed by branched-chain amino acid aminotransferase: Bcat (105423101).
Step 2: 4-Methyl-2-oxopentanoate + Enzyme N6-(lipoyl)lysine => [Dihydrolipoyllysine-residue (2-methylpropanoyl)transferase] S-(3-methylbutanoyl)dihydrolipoyllysine. 4-Methyl-2-oxopentanoate + Thiamin diphosphate <=> 3-Methyl-1-hydroxybutyl-ThPP + CO2 (R07601, EC 1.2.4.4). Catalysed by 2-oxoisovalerate dehydrogenase E1 component subunit alpha: BckdhA (105427685); 2-oxoisovalerate dehydrogenase E1 component subunit beta: BckdhB (105425985). Then: 3-Methyl-1-hydroxybutyl-ThPP + Enzyme N6-(lipoyl)lysine <=> [Dihydrolipoyllysine-residue (2-methylpropanoyl)transferase] S-(3-methylbutanoyl)dihydrolipoyllysine + Thiamin diphosphate (R07602, EC 1.2.4.4). Catalysed by 2-oxoisovalerate dehydrogenase E1 component subunit alpha: BckdhA; 2-oxoisovalerate dehydrogenase E1 component subunit beta: BckdhB.
Step 3: [Dihydrolipoyllysine-residue (2-methylpropanoyl)transferase] S-(3-methylbutanoyl)dihydrolipoyllysine <=> 3-Methylbutanoyl-CoA + Enzyme N6-(dihydrolipoyl)lysine. 3-Methylbutanoyl-CoA + Enzyme N6-(dihydrolipoyl)lysine <=> CoA + [Dihydrolipoyllysine-residue (2-methylpropanoyl)transferase] S-(3-methylbutanoyl)dihydrolipoyllysine (R04097, EC 2.3.1.168). Catalysed by 2-oxoisovalerate dehydrogenase E2 component (dihydrolipoyl transacylase): Dbct (105426458).
Step 4: Enzyme N6-(dihydrolipoyl)lysine <=> Enzyme N6-(lipoyl)lysine. Reaction R07618 (105431176), as in step 6 of module M00009.
Step 5: From the product of step 3: 3-Methylbutanoyl-CoA <=> 3-Methylcrotonyl-CoA. 3-Methylbutanoyl-CoA + FAD <=> 3-Methylcrotonyl-CoA + FADH2 (R04095, EC 1.3.8.4, 1.3.8.7). Catalysed by acyl-CoA dehydrogenase: Mcad; isovaleryl-CoA dehydrogenase: 105425194.
Step 6: 3-Methylcrotonyl-CoA <=> 3-Methylglutaconyl-CoA. ATP + 3-Methylcrotonyl-CoA + HCO3- <=> ADP + Orthophosphate + 3-Methylglutaconyl-CoA (R04138, EC 6.4.1.4). Catalysed by 3-methylcrotonyl-CoA carboxylase alpha subunit: Mccc1 (105433599); 3-methylcrotonyl-CoA carboxylase beta subunit: Mccc2 (105431266).
Step 7: 3-Methylglutaconyl-CoA <=> (S)-3-Hydroxy-3-methylglutaryl-CoA. (S)-3-Hydroxy-3-methylglutaryl-CoA <=> 3-Methylglutaconyl-CoA + H2O (R02085, EC 4.2.1.18). Catalysed by methylglutaconyl-CoA hydratase: 105426126.
Step 8: (S)-3-Hydroxy-3-methylglutaryl-CoA <=> Acetoacetate. (S)-3-Hydroxy-3-methylglutaryl-CoA <=> Acetyl-CoA + Acetoacetate (R01360, EC 4.1.3.4). Catalysed by hydroxymethylglutaryl-CoA lyase: Hmgcl (105430787).

Gluconeogenesis, oxaloacetate => fructose-6P (module M00003, complete in this genome):
Step 1: Oxaloacetate <=> Phosphoenolpyruvate. GTP + Oxaloacetate <=> GDP + Phosphoenolpyruvate + CO2 (R00431, EC 4.1.1.32). Catalysed by phosphoenolpyruvate carboxykinase (GTP): 105426301, 105434157. Alternatively: ITP + Oxaloacetate <=> IDP + Phosphoenolpyruvate + CO2 (R00726, EC 4.1.1.32). Catalysed by phosphoenolpyruvate carboxykinase (GTP): 105426301, 105434157.
Step 2: Phosphoenolpyruvate <=> 2-Phospho-D-glycerate. Reaction R00658 (Eno), as in step 9 of module M00001.
Step 3: 2-Phospho-D-glycerate <=> 3-Phospho-D-glycerate. Reaction R01518 (Pglym78), as in step 8 of module M00001.
Step 4: 3-Phospho-D-glycerate <=> 3-Phospho-D-glyceroyl phosphate. Reaction R01512 (Pgk), as in step 7 of module M00001.
Step 5: 3-Phospho-D-glyceroyl phosphate <=> D-Glyceraldehyde 3-phosphate. Reaction R01061 (105428889, 105428890), as in step 6 of module M00001.
Step 6: D-Glyceraldehyde 3-phosphate <=> Glycerone phosphate. Reaction R01015 (Tpi), as in step 5 of module M00001.
Step 7: Glycerone phosphate + D-Glyceraldehyde 3-phosphate <=> D-Fructose 1,6-bisphosphate. Reaction R01068 (Ald1, 105433706), as in step 4 of module M00001.
Step 8: D-Fructose 1,6-bisphosphate <=> D-Fructose 6-phosphate. D-Fructose 1,6-bisphosphate + H2O <=> D-Fructose 6-phosphate + Orthophosphate (R00762, EC 3.1.3.11). Catalysed by fructose-1,6-bisphosphatase I: 105428157.

Glucuronate pathway (uronate pathway) (module M00014, complete in this genome):
Step 1: UDP-glucose <=> UDP-glucuronate. UDP-glucose + H2O + 2 NAD+ <=> UDP-glucuronate + 2 NADH + 2 H+ (R00286, EC 1.1.1.22). Catalysed by UDPglucose 6-dehydrogenase: sgl (105427071).
Step 2: UDP-glucuronate <=> beta-D-Glucuronoside. UDP-glucuronate + ROH <=> UDP + beta-D-Glucuronoside (R01383, EC 2.4.1.17). Catalysed by glucuronosyltransferase: 105422146, Ugt50B3 (105424020), 105428020, 105430251, 105431763, 105432303, 105432415, 105432634, 105432636.
Step 3: beta-D-Glucuronoside <=> D-Glucuronate. H2O + beta-D-Glucuronoside <=> D-Glucuronate + Alcohol (R01478, EC 3.2.1.31). Catalysed by beta-glucuronidase: 105434151.
Step 4: D-Glucuronate <=> L-Gulonate. L-Gulonate + NADP+ <=> D-Glucuronate + NADPH + H+ (R01481, EC 1.1.1.2). Catalysed by alcohol dehydrogenase (NADP+): 105428232, 105428266.
Step 5: L-Gulonate <=> 3-Dehydro-L-gulonate. L-Gulonate + NAD+ <=> 3-Dehydro-L-gulonate + NADH + H+ (R02640, EC 1.1.1.45). Catalysed by L-gulonate 3-dehydrogenase: Had1 (105431786).
Step 6: 3-Dehydro-L-gulonate <=> L-Xylulose. 3-Dehydro-L-gulonate <=> L-Xylulose + CO2 (R01905, EC 4.1.1.34). Catalysed by dehydro-L-gulonate decarboxylase: 105426665.
Step 7: L-Xylulose <=> Xylitol. Xylitol + NADP+ <=> L-Xylulose + NADPH + H+ (R01904, EC 1.1.1.10). Catalysed by L-xylulose reductase: 105428659.
Step 8: Xylitol <=> D-Xylulose. Xylitol + NAD+ <=> D-Xylulose + NADH + H+ (R01896, EC 1.1.1.14). Catalysed by L-iditol 2-dehydrogenase: 105431443.
Step 9: D-Xylulose <=> D-Xylulose 5-phosphate. ATP + D-Xylulose <=> ADP + D-Xylulose 5-phosphate (R01639, EC 2.7.1.17). Catalysed by xylulokinase: 105422791.

Adenine ribonucleotide degradation, AMP => Urate (module M00958, complete in this genome):
Step 1: AMP <=> IMP. AMP + H2O <=> IMP + Ammonia (R00181, EC 3.5.4.6). Catalysed by AMP deaminase: AMPdeam (105427011).
Step 2: IMP <=> Inosine. IMP + H2O <=> Inosine + Orthophosphate (R01126, EC 3.1.3.5). Catalysed by 5'-nucleotidase: Nt5b (105428248); 5'-nucleotidase: 105423475.
Step 3: From the substrate of step 1: AMP <=> Adenosine. AMP + H2O <=> Adenosine + Orthophosphate (R00183, EC 3.1.3.5). Catalysed by 5'-nucleotidase: Nt5b; 5'-nucleotidase: 105423475.
Step 4: Adenosine <=> Inosine. Adenosine + H2O <=> Inosine + Ammonia (R01560, EC 3.5.4.4). Catalysed by adenosine deaminase CECR1: 105422899.
Step 5: Inosine <=> Hypoxanthine. Inosine + Orthophosphate <=> Hypoxanthine + alpha-D-Ribose 1-phosphate (R01863, EC 2.4.2.1). Catalysed by purine-nucleoside phosphorylase: 105422430.
Step 6: Hypoxanthine <=> Xanthine. Hypoxanthine + NAD+ + H2O <=> Xanthine + NADH + H+ (R01768, EC 1.17.1.4). Catalysed by xanthine dehydrogenase/oxidase: 105428843, 105428975, ry (105433344). Alternatively: Hypoxanthine + Oxygen + H2O <=> Xanthine + Hydrogen peroxide (R01769, EC 1.17.3.2). Catalysed by xanthine dehydrogenase/oxidase: 105428843, 105428975, ry.
Step 7: Xanthine <=> Urate. Xanthine + NAD+ + H2O <=> Urate + NADH + H+ (R02103, EC 1.17.1.4). Catalysed by xanthine dehydrogenase/oxidase: 105428843, 105428975, ry. Alternatively: Xanthine + H2O + Oxygen <=> Urate + Hydrogen peroxide (R02107, EC 1.17.3.2). Catalysed by xanthine dehydrogenase/oxidase: 105428843, 105428975, ry.

Deoxyribonucleotide biosynthesis, ADP/GDP/CDP/UDP => dATP/dGTP/dCTP/dUTP (module M00053, complete in this genome):
Step 1: ADP <=> dADP. dADP + Thioredoxin disulfide + H2O <=> Thioredoxin + ADP (R02017, EC 1.17.4.1). Catalysed by ribonucleoside-diphosphate reductase subunit M1: 105422118, 105423905; ribonucleoside-diphosphate reductase subunit M2: RnrS (105430864).
Step 2: dADP <=> dATP. ATP + dADP <=> ADP + dATP (R01137, EC 2.7.4.6). Catalysed by nucleoside-diphosphate kinase: nmdyn-D7 (105422226), awd (105426064), 105426741; adenylate/nucleoside-diphosphate kinase: 105430218.
Step 3: New starting compound: GDP <=> dGDP. dGDP + Thioredoxin disulfide + H2O <=> GDP + Thioredoxin (R02019, EC 1.17.4.1). Catalysed by ribonucleoside-diphosphate reductase subunit M1: 105422118, 105423905; ribonucleoside-diphosphate reductase subunit M2: RnrS.
Step 4: dGDP <=> dGTP. ATP + dGDP <=> ADP + dGTP (R01857, EC 2.7.4.6). Catalysed by nucleoside-diphosphate kinase: nmdyn-D7, awd, 105426741; adenylate/nucleoside-diphosphate kinase: 105430218.
Step 5: New starting compound: CDP <=> dCDP. dCDP + Thioredoxin disulfide + H2O <=> Thioredoxin + CDP (R02024, EC 1.17.4.1). Catalysed by ribonucleoside-diphosphate reductase subunit M1: 105422118, 105423905; ribonucleoside-diphosphate reductase subunit M2: RnrS.
Step 6: dCDP <=> dCTP. ATP + dCDP <=> ADP + dCTP (R02326, EC 2.7.4.6). Catalysed by nucleoside-diphosphate kinase: nmdyn-D7, awd, 105426741; adenylate/nucleoside-diphosphate kinase: 105430218.
Step 7: New starting compound: UDP <=> dUDP. dUDP + Thioredoxin disulfide + H2O <=> Thioredoxin + UDP (R02018, EC 1.17.4.1). Catalysed by ribonucleoside-diphosphate reductase subunit M1: 105422118, 105423905; ribonucleoside-diphosphate reductase subunit M2: RnrS.
Step 8: dUDP <=> dUTP. ATP + dUDP <=> ADP + dUTP (R02331, EC 2.7.4.6). Catalysed by nucleoside-diphosphate kinase: nmdyn-D7, awd, 105426741; adenylate/nucleoside-diphosphate kinase: 105430218.

C5 isoprenoid biosynthesis, mevalonate pathway (module M00095, complete in this genome):
Step 1: Acetyl-CoA <=> Acetoacetyl-CoA. Reaction R00238 (Acat1, Acat2, 105429693, 105429707, Mtpbeta), as in step 28 of module M00087.
Step 2: Acetoacetyl-CoA + Acetyl-CoA <=> (S)-3-Hydroxy-3-methylglutaryl-CoA. (S)-3-Hydroxy-3-methylglutaryl-CoA + CoA <=> Acetyl-CoA + H2O + Acetoacetyl-CoA (R01978, EC 2.3.3.10). Catalysed by hydroxymethylglutaryl-CoA synthase: Hmgs (105422303).
Step 3: (S)-3-Hydroxy-3-methylglutaryl-CoA <=> (R)-Mevalonate. (R)-Mevalonate + CoA + 2 NADP+ <=> (S)-3-Hydroxy-3-methylglutaryl-CoA + 2 NADPH + 2 H+ (R02082, EC 1.1.1.34). Catalysed by hydroxymethylglutaryl-CoA reductase (NADPH): Hmgcr (105429601).
Step 4: (R)-Mevalonate <=> (R)-5-Phosphomevalonate. ATP + (R)-Mevalonate <=> ADP + (R)-5-Phosphomevalonate (R02245, EC 2.7.1.36). Catalysed by mevalonate kinase: 105423753, 105423755, 105428850, 105428852, 105428853, 105428977, 105430624, 105430625, 105430630, 105430631, 105430684, 105430685, 105430686, 105430688, 105430689, 105430692, 105431894, 105432258, 105432724, 105433100.
Step 5: (R)-5-Phosphomevalonate <=> (R)-5-Diphosphomevalonate. ATP + (R)-5-Phosphomevalonate <=> ADP + (R)-5-Diphosphomevalonate (R03245, EC 2.7.4.2). Catalysed by phosphomevalonate kinase: Pmvk (105430071).
Step 6: (R)-5-Diphosphomevalonate <=> Isopentenyl diphosphate. ATP + (R)-5-Diphosphomevalonate <=> ADP + Orthophosphate + Isopentenyl diphosphate + CO2 (R01121, EC 4.1.1.33). Catalysed by diphosphomevalonate decarboxylase: Mvd (105422048).
Step 7: Isopentenyl diphosphate <=> Dimethylallyl diphosphate (R01123, EC 5.3.3.2). Catalysed by isopentenyl-diphosphate Delta-isomerase: Idi (105433970).

Purine degradation, xanthine => urea (module M00546, complete in this genome):
Step 1: Xanthine <=> Urate. Reaction R02103 (105428843, 105428975, ry), as in step 7 of module M00958. Alternatively: Reaction R02107 (105428843, 105428975, ry), as in step 7 of module M00958.
Step 2: Urate <=> 5-Hydroxyisourate. Urate + Oxygen + H2O <=> 5-Hydroxyisourate + Hydrogen peroxide (R02106, EC 1.7.3.3). Catalysed by urate oxidase: 105424989.
Step 3: 5-Hydroxyisourate <=> 5-Hydroxy-2-oxo-4-ureido-2,5-dihydro-1H-imidazole-5-carboxylate. 5-Hydroxyisourate + H2O <=> 5-Hydroxy-2-oxo-4-ureido-2,5-dihydro-1H-imidazole-5-carboxylate (R06601, EC 3.5.2.17). Catalysed by 5-hydroxyisourate hydrolase: 105431546; 5-hydroxyisourate hydrolase / 2-oxo-4-hydroxy-4-carboxy-5-ureidoimidazoline decarboxylase: 105431545.
Step 4: 5-Hydroxy-2-oxo-4-ureido-2,5-dihydro-1H-imidazole-5-carboxylate <=> (S)-Allantoin. 5-Hydroxy-2-oxo-4-ureido-2,5-dihydro-1H-imidazole-5-carboxylate <=> (S)-Allantoin + CO2 (R06604, EC 4.1.1.97). Catalysed by 5-hydroxyisourate hydrolase / 2-oxo-4-hydroxy-4-carboxy-5-ureidoimidazoline decarboxylase: 105431545.
Step 5: (S)-Allantoin <=> Allantoate. (S)-Allantoin + H2O <=> Allantoate (R02425, EC 3.5.2.5). Catalysed by allantoinase: 105429553.
Step 6: Allantoate <=> Urea. Allantoate + H2O <=> (S)-Ureidoglycolate + Urea (R02422, EC 3.5.3.4). Catalysed by allantoicase: 105431920.

Juvenile hormone biosynthesis, insects, farnesyl-PP => juvenile hormone III (module M01047, complete in this genome):
Step 1: trans,trans-Farnesyl diphosphate <=> (2E,6E)-Farnesol. trans,trans-Farnesyl diphosphate + 2 H2O <=> (2E,6E)-Farnesol + 2 Orthophosphate (R08144, EC 3.1.3.-). Catalysed by farnesyl diphosphate phosphatase: 105426153.
Step 2: (2E,6E)-Farnesol <=> 2-trans,6-trans-Farnesal. (2E,6E)-Farnesol + NADP+ <=> 2-trans,6-trans-Farnesal + NADPH + H+ (R03264, EC 1.1.1.216). Catalysed by NADP+-dependent farnesol dehydrogenase: 105433698.
Step 3: 2-trans,6-trans-Farnesal <=> Farnesoic acid. 2-trans,6-trans-Farnesal + NAD+ + H2O <=> Farnesoic acid + NADH + H+ (R08146, EC 1.2.1.3). Catalysed by aldehyde dehydrogenase (NAD+): 105428442, Aldh (105429237).
Step 4: Farnesoic acid <=> Methyl farnesoate. Farnesoic acid + S-Adenosyl-L-methionine <=> Methyl farnesoate + S-Adenosyl-L-homocysteine (R08147, EC 2.1.1.325). Catalysed by juvenile hormone-III synthase: 105422775, 105422776, 105422778, 105425356, 105429868, 105433151, jhamt (105434285).
Step 5: Methyl farnesoate <=> Juvenile hormone III. Methyl farnesoate + [Reduced NADPH---hemoprotein reductase] + Oxygen <=> Juvenile hormone III + [Oxidized NADPH---hemoprotein reductase] + H2O (R08148, EC 1.14.14.127). Catalysed by methyl farnesoate epoxidase / farnesoate epoxidase: 105428423, 105432897.
Step 6: From the product of step 3: Farnesoic acid <=> Juvenile hormone III acid. Farnesoic acid + [Reduced NADPH---hemoprotein reductase] + Oxygen <=> Juvenile hormone III acid + [Oxidized NADPH---hemoprotein reductase] + H2O (R10925, EC 1.14.14.128). Catalysed by methyl farnesoate epoxidase / farnesoate epoxidase: 105428423, 105432897.
Step 7: Juvenile hormone III acid <=> Juvenile hormone III. Juvenile hormone III acid + S-Adenosyl-L-methionine <=> Juvenile hormone III + S-Adenosyl-L-homocysteine (R08151, EC 2.1.1.325). Catalysed by juvenile hormone-III synthase: 105422775, 105422776, 105422778, 105425356, 105429868, 105433151, jhamt.

Pyrimidine degradation, uracil => beta-alanine, thymine => 3-aminoisobutanoate (module M00046, complete in this genome):
Step 1: Uracil <=> 5,6-Dihydrouracil. 5,6-Dihydrouracil + NADP+ <=> Uracil + NADPH + H+ (R00978, EC 1.3.1.2). Catalysed by dihydropyrimidine dehydrogenase (NADP+): su(r) (105429684).
Step 2: 5,6-Dihydrouracil <=> 3-Ureidopropionate. 5,6-Dihydrouracil + H2O <=> 3-Ureidopropionate (R02269, EC 3.5.2.2). Catalysed by dihydropyrimidinase: CRMP (105423340).
Step 3: 3-Ureidopropionate <=> beta-Alanine. 3-Ureidopropionate + H2O <=> beta-Alanine + CO2 + Ammonia (R00905, EC 3.5.1.6). Catalysed by beta-ureidopropionase: pyd3 (105430519).
Step 4: New starting compound: Thymine <=> (R)-5,6-Dihydrothymine. (R)-5,6-Dihydrothymine + NADP+ <=> Thymine + NADPH + H+ (R01415, EC 1.3.1.2). Catalysed by dihydropyrimidine dehydrogenase (NADP+): su(r).
Step 5: (R)-5,6-Dihydrothymine <=> (R)-3-Ureidoisobutyrate. (R)-5,6-Dihydrothymine + H2O <=> (R)-3-Ureidoisobutyrate (R03055, EC 3.5.2.2). Catalysed by dihydropyrimidinase: CRMP.
Step 6: (R)-3-Ureidoisobutyrate <=> (R)-3-Amino-2-methylpropanoate. (R)-3-Ureidoisobutyrate + H2O <=> (R)-3-Amino-2-methylpropanoate + CO2 + Ammonia (R04666, EC 3.5.1.6). Catalysed by beta-ureidopropionase: pyd3.

Malonate semialdehyde pathway, propanoyl-CoA => acetyl-CoA (module M00013, complete in this genome):
Step 1: Propanoyl-CoA <=> Propenoyl-CoA. Electron-transferring flavoprotein + Propanoyl-CoA <=> Reduced electron-transferring flavoprotein + Propenoyl-CoA (R04432, EC 1.3.8.1). Catalysed by butyryl-CoA dehydrogenase: Arc42.
Step 2: Propenoyl-CoA <=> 3-Hydroxypropionyl-CoA. 3-Hydroxypropionyl-CoA <=> Propenoyl-CoA + H2O (R03045, EC 4.2.1.17, 4.2.1.-). Catalysed by enoyl-CoA hydratase: Echs1; enoyl-CoA hydratase / long-chain 3-hydroxyacyl-CoA dehydrogenase: Mtpalpha; multifunctional beta-oxidation protein: 105433932.
Step 3: 3-Hydroxypropionyl-CoA <=> 3-Hydroxypropanoate. 3-Hydroxypropanoate + CoA <=> 3-Hydroxypropionyl-CoA + H2O (R03158, EC 3.1.2.4). Catalysed by 3-hydroxyisobutyryl-CoA hydrolase: Hibch (105428916).
Step 4: 3-Hydroxypropanoate <=> 3-Oxopropanoate. 3-Hydroxypropanoate + NAD+ <=> 3-Oxopropanoate + NADH + H+ (R01608, EC 1.1.1.59). Catalysed by 3-hydroxyisobutyrate/3-hydroxypropionate dehydrogenase: 105423914.
Step 5: 3-Oxopropanoate <=> Acetyl-CoA. 3-Oxopropanoate + CoA + NAD+ <=> Acetyl-CoA + CO2 + NADH + H+ (R00705, EC 1.2.1.18, 1.2.1.27). Catalysed by malonate-semialdehyde dehydrogenase (acetylating) / methylmalonate-semialdehyde dehydrogenase: 105422244. Alternatively: 3-Oxopropanoate + CoA + NADP+ <=> Acetyl-CoA + CO2 + NADPH + H+ (R00706, EC 1.2.1.18). Catalysed by malonate-semialdehyde dehydrogenase (acetylating) / methylmalonate-semialdehyde dehydrogenase: 105422244.

Tetrahydrobiopterin biosynthesis, GTP => BH4 (module M00842, complete in this genome):
Step 1: GTP <=> Formamidopyrimidine nucleoside triphosphate. GTP + H2O <=> Formamidopyrimidine nucleoside triphosphate (R00428, EC 3.5.4.16). Catalysed by GTP cyclohydrolase IA: Pu (105425545).
Step 2: Formamidopyrimidine nucleoside triphosphate <=> 2,5-Diaminopyrimidine nucleoside triphosphate. Formamidopyrimidine nucleoside triphosphate + H2O <=> 2,5-Diaminopyrimidine nucleoside triphosphate + Formate (R05046, EC 3.5.4.16). Catalysed by GTP cyclohydrolase IA: Pu.
Step 3: 2,5-Diaminopyrimidine nucleoside triphosphate <=> 2,5-Diamino-6-(5'-triphosphoryl-3',4'-trihydroxy-2'-oxopentyl)-amino-4-oxopyrimidine (R05048, EC 3.5.4.16). Catalysed by GTP cyclohydrolase IA: Pu.
Step 4: 2,5-Diamino-6-(5'-triphosphoryl-3',4'-trihydroxy-2'-oxopentyl)-amino-4-oxopyrimidine <=> 7,8-Dihydroneopterin 3'-triphosphate. 7,8-Dihydroneopterin 3'-triphosphate + H2O <=> 2,5-Diamino-6-(5'-triphosphoryl-3',4'-trihydroxy-2'-oxopentyl)-amino-4-oxopyrimidine (R04639, EC 3.5.4.16). Catalysed by GTP cyclohydrolase IA: Pu.
Step 5: 7,8-Dihydroneopterin 3'-triphosphate <=> 6-Pyruvoyltetrahydropterin. 7,8-Dihydroneopterin 3'-triphosphate <=> 6-Pyruvoyltetrahydropterin + Triphosphate (R04286, EC 4.2.3.12). Catalysed by 6-pyruvoyltetrahydropterin/6-carboxytetrahydropterin synthase: purple (105427798).
Step 6: 6-Pyruvoyltetrahydropterin <=> Tetrahydrobiopterin. Tetrahydrobiopterin + 2 NADP+ <=> 6-Pyruvoyltetrahydropterin + 2 NADPH + 2 H+ (R08208, EC 1.1.1.153). Catalysed by sepiapterin reductase: 105430754, 105430755, 105430757.

Pyrimidine deoxyribonucleotide biosynthesis, UDP => dTTP (module M00938, complete in this genome):
Step 1: UDP <=> dUDP. Reaction R02018 (105422118, 105423905, RnrS), as in step 7 of module M00053.
Step 2: dUDP <=> dUTP. Reaction R02331 (nmdyn-D7, awd, 105426741, 105430218), as in step 8 of module M00053.
Step 3: dUTP <=> dUMP. dUTP + H2O <=> dUMP + Diphosphate (R02100, EC 3.6.1.23). Catalysed by dUTP diphosphatase: 105422249.
Step 4: dUMP <=> dTMP. dUMP + 5,10-Methylenetetrahydrofolate <=> Dihydrofolate + dTMP (R02101, EC 2.1.1.45). Catalysed by thymidylate synthase: Ts (105433013).
Step 5: dTMP <=> dTDP. ATP + dTMP <=> ADP + dTDP (R02094, EC 2.7.4.9). Catalysed by dTMP kinase: 105425822.
Step 6: dTDP <=> dTTP. ATP + dTDP <=> ADP + dTTP (R02093, EC 2.7.4.6). Catalysed by nucleoside-diphosphate kinase: nmdyn-D7, awd, 105426741; adenylate/nucleoside-diphosphate kinase: 105430218.

Guanine ribonucleotide biosynthesis, IMP => GDP,GTP (module M00050, complete in this genome):
Step 1: IMP <=> Xanthosine 5'-phosphate. IMP + NAD+ + H2O <=> Xanthosine 5'-phosphate + NADH + H+ (R01130, EC 1.1.1.205). Catalysed by IMP dehydrogenase: ras (105433654).
Step 2: Xanthosine 5'-phosphate <=> GMP. ATP + Xanthosine 5'-phosphate + Ammonia <=> AMP + Diphosphate + GMP (R01230, EC 6.3.5.2). Catalysed by GMP synthase (glutamine-hydrolysing): bur (105430150). Alternatively: ATP + Xanthosine 5'-phosphate + L-Glutamine + H2O <=> AMP + Diphosphate + GMP + L-Glutamate (R01231, EC 6.3.5.2). Catalysed by GMP synthase (glutamine-hydrolysing): bur.
Step 3: GMP <=> GDP. ATP + GMP <=> ADP + GDP (R00332, EC 2.7.4.8). Catalysed by guanylate kinase: 105433667.
Step 4: GDP <=> GTP. ATP + GDP <=> ADP + GTP (R00330, EC 2.7.4.6). Catalysed by nucleoside-diphosphate kinase: nmdyn-D7, awd, 105426741; adenylate/nucleoside-diphosphate kinase: 105430218.

Pyrimidine ribonucleotide biosynthesis, UMP => UDP/UTP,CDP/CTP (module M00052, complete in this genome):
Step 1: UMP <=> UDP. ATP + UMP <=> ADP + UDP (R00158, EC 2.7.4.14). Catalysed by UMP-CMP kinase: Dak1 (105433225).
Step 2: UDP <=> UTP. ATP + UDP <=> ADP + UTP (R00156, EC 2.7.4.6). Catalysed by nucleoside-diphosphate kinase: nmdyn-D7, awd, 105426741; adenylate/nucleoside-diphosphate kinase: 105430218.
Step 3: UTP <=> CTP. ATP + UTP + Ammonia <=> ADP + Orthophosphate + CTP (R00571, EC 6.3.4.2). Catalysed by CTP synthase: Ctps (105425216). Alternatively: ATP + UTP + L-Glutamine + H2O <=> ADP + Orthophosphate + CTP + L-Glutamate (R00573, EC 6.3.4.2). Catalysed by CTP synthase: Ctps.
Step 4: CTP <=> CDP. ATP + CDP <=> ADP + CTP (R00570, EC 2.7.4.6). Catalysed by nucleoside-diphosphate kinase: nmdyn-D7, awd, 105426741; adenylate/nucleoside-diphosphate kinase: 105430218.

C1-unit interconversion, eukaryotes (module M00141, complete in this genome):
Step 1: Tetrahydrofolate <=> 5,10-Methylenetetrahydrofolate. 5,10-Methylenetetrahydrofolate + Glycine + H2O <=> Tetrahydrofolate + L-Serine (R00945, EC 2.1.2.1). Catalysed by glycine hydroxymethyltransferase: Shmt (105430918).
Step 2: 5,10-Methylenetetrahydrofolate <=> 5,10-Methenyltetrahydrofolate. 5,10-Methylenetetrahydrofolate + NADP+ <=> 5,10-Methenyltetrahydrofolate + NADPH (R01220, EC 1.5.1.5). Catalysed by methylenetetrahydrofolate dehydrogenase (NADP+) / methenyltetrahydrofolate cyclohydrolase / formyltetrahydrofolate synthetase: pug (105431753). Alternatively: 5,10-Methylenetetrahydrofolate + NAD+ <=> 5,10-Methenyltetrahydrofolate + NADH (R01218, EC 1.5.1.15). Catalysed by methylenetetrahydrofolate dehydrogenase(NAD+) / 5,10-methenyltetrahydrofolate cyclohydrolase: 105431893.
Step 3: 5,10-Methenyltetrahydrofolate <=> 10-Formyltetrahydrofolate. 5,10-Methenyltetrahydrofolate + H2O <=> 10-Formyltetrahydrofolate + H+ (R01655, EC 3.5.4.9). Catalysed by methylenetetrahydrofolate dehydrogenase (NADP+) / methenyltetrahydrofolate cyclohydrolase / formyltetrahydrofolate synthetase: pug; methylenetetrahydrofolate dehydrogenase(NAD+) / 5,10-methenyltetrahydrofolate cyclohydrolase: 105431893.
Step 4: 10-Formyltetrahydrofolate <=> Tetrahydrofolate. Tetrahydrofolate + Formate + ATP <=> ADP + Orthophosphate + 10-Formyltetrahydrofolate (R00943, EC 6.3.4.3). Catalysed by methylenetetrahydrofolate dehydrogenase (NADP+) / methenyltetrahydrofolate cyclohydrolase / formyltetrahydrofolate synthetase: pug.

Tyrosine degradation, tyrosine => homogentisate (module M00044, complete in this genome):
Step 1: L-Tyrosine <=> 3-(4-Hydroxyphenyl)pyruvate. L-Tyrosine + 2-Oxoglutarate <=> 3-(4-Hydroxyphenyl)pyruvate + L-Glutamate (R00734, EC 2.6.1.1, 2.6.1.5). Catalysed by tyrosine aminotransferase: Tat (105424455); aspartate aminotransferase, cytoplasmic: 105431655; aspartate aminotransferase, mitochondrial: Got2 (105432696).
Step 2: 3-(4-Hydroxyphenyl)pyruvate <=> Homogentisate. 3-(4-Hydroxyphenyl)pyruvate + Oxygen <=> Homogentisate + CO2 (R02521, EC 1.13.11.27). Catalysed by 4-hydroxyphenylpyruvate dioxygenase: Hpd (105433103).
Step 3: Homogentisate <=> 4-Maleylacetoacetate. Homogentisate + Oxygen <=> 4-Maleylacetoacetate (R02519, EC 1.13.11.5). Catalysed by homogentisate 1,2-dioxygenase: hgo (105426762).
Step 4: 4-Maleylacetoacetate <=> 4-Fumarylacetoacetate (R03181, EC 5.2.1.2). Catalysed by maleylacetoacetate isomerase: 105429148, 105430137.
Step 5: 4-Fumarylacetoacetate <=> Acetoacetate + Fumarate. Acetoacetate + Fumarate <=> 4-Fumarylacetoacetate + H2O (R01364, EC 3.7.1.2). Catalysed by fumarylacetoacetase: Faa (105422865).

Coenzyme A biosynthesis, pantothenate => CoA (module M00120, complete in this genome):
Step 1: Pantothenate <=> D-4'-Phosphopantothenate. ATP + Pantothenate <=> ADP + D-4'-Phosphopantothenate (R03018, EC 2.7.1.33). Catalysed by type II pantothenate kinase: fbl (105431937).
Step 2: D-4'-Phosphopantothenate <=> (R)-4'-Phosphopantothenoyl-L-cysteine. ATP + D-4'-Phosphopantothenate + L-Cysteine <=> AMP + Diphosphate + (R)-4'-Phosphopantothenoyl-L-cysteine (R04230, EC 6.3.2.51). Catalysed by phosphopantothenate---cysteine ligase (ATP): Ppcs (105431579).
Step 3: (R)-4'-Phosphopantothenoyl-L-cysteine <=> Pantetheine 4'-phosphate. (R)-4'-Phosphopantothenoyl-L-cysteine <=> Pantetheine 4'-phosphate + CO2 (R03269, EC 4.1.1.36). Catalysed by phosphopantothenoylcysteine decarboxylase: Ppcdc (105427318).
Step 4: Pantetheine 4'-phosphate <=> Dephospho-CoA. ATP + Pantetheine 4'-phosphate <=> Diphosphate + Dephospho-CoA (R03035, EC 2.7.7.3). Catalysed by phosphopantetheine adenylyltransferase / dephospho-CoA kinase: Ppat-Dpck (105432205).
Step 5: Dephospho-CoA <=> CoA. ATP + Dephospho-CoA <=> ADP + CoA (R00130, EC 2.7.1.24). Catalysed by phosphopantetheine adenylyltransferase / dephospho-CoA kinase: Ppat-Dpck.

Sphingosine biosynthesis (module M00099, complete in this genome):
Step 1: Palmitoyl-CoA <=> 3-Dehydrosphinganine. Palmitoyl-CoA + L-Serine <=> 3-Dehydrosphinganine + CoA + CO2 (R01281, EC 2.3.1.50). Catalysed by serine palmitoyltransferase: Spt-I (105422208), lace (105423027).
